SRR9274579.asm1 (Gibbons-Lab/2021_microbiome_course_data): Glycerophospholipid metabolism
Organism: an organism or community that the file does not name
88 reactions and 10 genes.
The model file names no subsystems; reactions are grouped by the subsystem or pathway that their identifiers have in BiGG, VMH, KEGG or MetaCyc, so a group may be only a fragment of its pathway.

reaction | equation | compartment | EC | gene rule | PMID
2-acyl-glycerophospho-ethanolamine acyltransferase (n-C12:0) | 2-Acyl-sn-glycero-3-phosphoethanolamine (n-C12:0) + ATP + Dodecanoate (n-C12:0) → AMP + Phosphatidylethanolamine (didodecanoyl, n-C12:0) + Diphosphate | cytosol | - | k141_578_185 | -
2-acyl-glycerophospho-ethanolamine acyltransferase (n-C14:0) | 2-Acyl-sn-glycero-3-phosphoethanolamine (n-C14:0) + ATP + Tetradecanoate (n-C14:0) → AMP + Phosphatidylethanolamine (ditetradecanoyl, n-C14:0) + Diphosphate | cytosol | - | k141_578_185 | -
2-acyl-glycerophospho-ethanolamine acyltransferase (n-C16:0) | 2-Acyl-sn-glycero-3-phosphoethanolamine (n-C16:0) + ATP + Hexadecanoate (n-C16:0) → AMP + Phosphatidylethanolamine (dihexadecanoyl, n-C16:0) + Diphosphate | cytosol | 2.3.1.40 | k141_578_185 | -
2-acyl-glycerophospho-ethanolamine acyltransferase (n-C18:0) | 2-Acyl-sn-glycero-3-phosphoethanolamine (n-C18:0) + ATP + Octadecanoate (n-C18:0) → AMP + Phosphatidylethanolamine (dioctadecanoyl, n-C18:0) + Diphosphate | cytosol | 2.3.1.40 | k141_578_185 | -
2-acyl-glycerophospho-ethanolamine acyltransferase (n-C18:1) | 2-Acyl-sn-glycero-3-phosphoethanolamine (n-C18:1) + ATP + Octadecenoate (n-C18:1) → AMP + Phosphatidylethanolamine (dioctadec-11-enoyl, n-C18:1) + Diphosphate | cytosol | - | k141_578_185 | -
2-acyl-glycerophospho-glycerol acyltransferase (n-C12:0) | 2-Acyl-sn-glycero-3-phosphoglycerol (n-C12:0) + ATP + Dodecanoate (n-C12:0) → AMP + Phosphatidylglycerol (didodecanoyl, n-C12:0) + Diphosphate | cytosol | - | k141_578_185 | -
2-acyl-glycerophospho-glycerol acyltransferase (n-C14:0) | 2-Acyl-sn-glycero-3-phosphoglycerol (n-C14:0) + ATP + Tetradecanoate (n-C14:0) → AMP + Phosphatidylglycerol (ditetradecanoyl, n-C14:0) + Diphosphate | cytosol | - | k141_578_185 | -
2-acyl-glycerophospho-glycerol acyltransferase (n-C16:0) | 2-Acyl-sn-glycero-3-phosphoglycerol (n-C16:0) + ATP + Hexadecanoate (n-C16:0) → AMP + Phosphatidylglycerol (dihexadecanoyl, n-C16:0) + Diphosphate | cytosol | - | k141_578_185 | -
Cardiolipin synthase (n-C16:0) | 2 Phosphatidylglycerol (dihexadecanoyl, n-C16:0) ⇌ Cardiolipin (tetrahexadecanoyl, n-C16:0) + Glycerol | cytosol | - | - | -
CLS | CDP-1,2-dihexadecanoylglycerol + Phosphatidylglycerol (dihexadecanoyl, n-C16:0) ⇌ Cardiolipin (tetrahexadecanoyl, n-C16:0) + CMP + H+ | cytosol | - | - | -
2-acyl-glycerophospho-glycerol acyltransferase (n-C18:0) | 2-Acyl-sn-glycero-3-phosphoglycerol (n-C18:0) + ATP + Octadecanoate (n-C18:0) → AMP + Phosphatidylglycerol (dioctadecanoyl, n-C18:0) + Diphosphate | cytosol | - | k141_578_185 | -
2-acyl-glycerophospho-glycerol acyltransferase (n-C18:1) | 2-Acyl-sn-glycero-3-phosphoglycerol (n-C18:1) + ATP + Octadecenoate (n-C18:1) → AMP + Phosphatidylglycerol (dioctadec-11-enoyl, n-C18:1) + Diphosphate | cytosol | - | k141_578_185 | -
Diacylglycerol kinase (n-C14:0) | 1,2-Diacyl-sn-glycerol (ditetradecanoyl, n-C14:0) + ATP → ADP + H+ + 1,2-ditetradecanoyl-sn-glycerol 3-phosphate | cytosol | - | - | -
CDP-diacylglycerol synthetase (n-C14:0) | CTP + H+ + 1,2-ditetradecanoyl-sn-glycerol 3-phosphate → CDP-1,2-ditetradecanoylglycerol + Diphosphate | cytosol | 2.7.7.41 | k141_1248_41 or k141_565_2 | -
Phosphatidylglycerol synthase (n-C14:0) | CDP-1,2-ditetradecanoylglycerol + Glycerol 3-phosphate → CMP + H+ + Phosphatidylglycerophosphate (ditetradecanoyl, n-C14:0) | cytosol | - | k141_1185_25 or k141_260_29 | -
Diacylglycerol kinase (n-C14:1) | 1,2-Diacyl-sn-glycerol (ditetradec-7-enoyl, n-C14:1) + ATP → ADP + H+ + 1,2-ditetradec-7-enoyl-sn-glycerol 3-phosphate | cytosol | - | - | -
CDP-diacylglycerol synthetase (n-C14:1) | CTP + H+ + 1,2-ditetradec-7-enoyl-sn-glycerol 3-phosphate → CDP-1,2-ditetradec-7-enoylglycerol + Diphosphate | cytosol | 2.7.7.41 | k141_1248_41 or k141_565_2 | -
Phosphatidylglycerol synthase (n-C14:1) | CDP-1,2-ditetradec-7-enoylglycerol + Glycerol 3-phosphate → CMP + H+ + Phosphatidylglycerophosphate (ditetradec-7-enoyl, n-C14:1) | cytosol | - | k141_1185_25 or k141_260_29 | -
Diacylglycerol kinase (n-C16:0) | 1,2-Diacyl-sn-glycerol (dihexadecanoyl, n-C16:0) + ATP → ADP + H+ + 1,2-dihexadecanoyl-sn-glycerol 3-phosphate | cytosol | 2.7.1.107 | - | -
CDP-diacylglycerol synthetase (n-C16:0) | CTP + H+ + 1,2-dihexadecanoyl-sn-glycerol 3-phosphate → CDP-1,2-dihexadecanoylglycerol + Diphosphate | cytosol | 2.7.7.41 | k141_1248_41 or k141_565_2 | -
CDP-Diacylglycerol pyrophostatase (n-C16:0) | CDP-1,2-dihexadecanoylglycerol + H2O → CMP + 2 H+ + 1,2-dihexadecanoyl-sn-glycerol 3-phosphate | cytosol | 3.6.1.26 | - | -
Phosphatidylglycerol synthase (n-C16:0) | CDP-1,2-dihexadecanoylglycerol + Glycerol 3-phosphate → CMP + H+ + Phosphatidylglycerophosphate (dihexadecanoyl, n-C16:0) | cytosol | 2.7.8.5 | k141_1185_25 or k141_260_29 | -
Phosphatidylglycerol phosphate phosphatase (n-C16:0) | H2O + Phosphatidylglycerophosphate (dihexadecanoyl, n-C16:0) → Phosphatidylglycerol (dihexadecanoyl, n-C16:0) + Phosphate | cytosol | 3.1.3.27 | k141_5_24 | -
Diacylglycerol kinase (n-C16:1) | 1,2-Diacyl-sn-glycerol (dihexadec-9-enoyl, n-C16:1) + ATP → ADP + H+ + 1,2-dihexadec-9-enoyl-sn-glycerol 3-phosphate | cytosol | - | - | -
CDP-diacylglycerol synthetase (n-C16:1) | CTP + H+ + 1,2-dihexadec-9-enoyl-sn-glycerol 3-phosphate → CDP-1,2-dihexadec-9-enoylglycerol + Diphosphate | cytosol | 2.7.7.41 | k141_1248_41 or k141_565_2 | -
Phosphatidylglycerol synthase (n-C16:1) | CDP-1,2-dihexadec-9-enoylglycerol + Glycerol 3-phosphate → CMP + H+ + Phosphatidylglycerophosphate (dihexadec-9-enoyl, n-C16:1) | cytosol | 2.7.8.5 | k141_1185_25 or k141_260_29 | -
Diacylglycerol kinase (n-C18:0) | 1,2-Diacyl-sn-glycerol (dioctadecanoyl, n-C18:0) + ATP → ADP + H+ + 1,2-dioctadecanoyl-sn-glycerol 3-phosphate | cytosol | - | - | -
CDP-diacylglycerol synthetase (n-C18:0) | CTP + H+ + 1,2-dioctadecanoyl-sn-glycerol 3-phosphate → CDP-1,2-dioctadecanoylglycerol + Diphosphate | cytosol | 2.7.7.41 | k141_1248_41 or k141_565_2 | -
Phosphatidylglycerol synthase (n-C18:0) | CDP-1,2-dioctadecanoylglycerol + Glycerol 3-phosphate → CMP + H+ + Phosphatidylglycerophosphate (dioctadecanoyl, n-C18:0) | cytosol | 2.7.8.5 | k141_1185_25 or k141_260_29 | -
Diacylglycerol kinase (n-C18:1) | 1,2-Diacyl-sn-glycerol (dioctadec-11-enoyl, n-C18:1) + ATP → ADP + H+ + 1,2-dioctadec-11-enoyl-sn-glycerol 3-phosphate | cytosol | - | - | -
CDP-diacylglycerol synthetase (n-C18:1) | CTP + H+ + 1,2-dioctadec-11-enoyl-sn-glycerol 3-phosphate → CDP-1,2-dioctadec-11-enoylglycerol + Diphosphate | cytosol | 2.7.7.41 | k141_1248_41 or k141_565_2 | -
Phosphatidylglycerol synthase (n-C18:1) | CDP-1,2-dioctadec-11-enoylglycerol + Glycerol 3-phosphate → CMP + H+ + Phosphatidylglycerophosphate (dioctadec-11-enoyl, n-C18:1) | cytosol | 2.7.8.5 | k141_1185_25 or k141_260_29 | -
Glycerol 3 phosphate dehydrogenase  NAD | Dihydroxyacetone phosphate + H+ + NADH ⇌ Glycerol 3-phosphate + NAD+ | cytosol | 1.1.1.8, 1.1.1.94 | k141_578_74 | -
Glycerol-3-phosphate acyltransferase (C12:0) | Dodecanoyl-ACP (n-C12:0ACP) + Glycerol 3-phosphate → 1-dodecanoyl-sn-glycerol 3-phosphate + Acyl carrier protein | cytosol | 2.3.1.15 | - | -
1-tetradecanoyl-sn-glycerol 3-phosphate O-acyltransferase (n-C12:0) | 1-dodecanoyl-sn-glycerol 3-phosphate + Dodecanoyl-ACP (n-C12:0ACP) → Acyl carrier protein + 1,2-didodecanoyl-sn-glycerol 3-phosphate | cytosol | 2.3.1.51 | k141_260_17 | -
CDP-diacylglycerol synthetase (n-C12:0) | CTP + H+ + 1,2-didodecanoyl-sn-glycerol 3-phosphate → CDP-1,2-didodecanoylglycerol + Diphosphate | cytosol | 2.7.7.41 | k141_1248_41 or k141_565_2 | -
Phosphatidylglycerol synthase (n-C12:0) | CDP-1,2-didodecanoylglycerol + Glycerol 3-phosphate → CMP + H+ + Phosphatidylglycerophosphate (didodecanoyl, n-C12:0) | cytosol | 2.7.8.5 | k141_1185_25 or k141_260_29 | -
Glycerol-3-phosphate acyltransferase (C14:1) | Glycerol 3-phosphate + Cis-tetradec-7-enoyl-[acyl-carrier protein] (n-C14:1) → 1-tetradec-7-enoyl-sn-glycerol 3-phosphate + Acyl carrier protein | cytosol | 2.3.1.15 | - | -
1-tetradec-7-enoyl-sn-glycerol 3-phosphate O-acyltransferase (n-C14:1) | 1-tetradec-7-enoyl-sn-glycerol 3-phosphate + Cis-tetradec-7-enoyl-[acyl-carrier protein] (n-C14:1) → Acyl carrier protein + 1,2-ditetradec-7-enoyl-sn-glycerol 3-phosphate | cytosol | 2.3.1.51 | k141_260_17 | -
Glycerol-3-phosphate acyltransferase (C16:1) | Glycerol 3-phosphate + Cis-hexadec-9-enoyl-[acyl-carrier protein] (n-C16:1) → 1-hexadec-9-enoyl-sn-glycerol 3-phosphate + Acyl carrier protein | cytosol | 2.3.1.15 | - | -
1-hexadec-7-enoyl-sn-glycerol 3-phosphate O-acyltransferase (n-C16:1) | 1-hexadec-9-enoyl-sn-glycerol 3-phosphate + Cis-hexadec-9-enoyl-[acyl-carrier protein] (n-C16:1) → Acyl carrier protein + 1,2-dihexadec-9-enoyl-sn-glycerol 3-phosphate | cytosol | 2.3.1.51 | k141_260_17 | -
Glycerophosphodiester phosphodiesterase (Glycerophosphocholine) | Sn-Glycero-3-phosphocholine + H2O → Choline + Glycerol 3-phosphate + H+ | cytosol | 3.1.4.2, 3.1.4.46 | k141_578_50 or k141_578_76 | -
Glycerophosphodiester phosphodiesterase (Glycerophosphoethanolamine) | Sn-Glycero-3-phosphoethanolamine + H2O → Ethanolamine + Glycerol 3-phosphate + H+ | cytosol | 3.1.4.2, 3.1.4.46 | k141_578_76 | -
Glycerophosphodiester phosphodiesterase (Glycerophosphoinositol) | Sn-Glycero-3-phospho-1-inositol + H2O → Glycerol 3-phosphate + H+ + Myo-Inositol | cytosol | 3.1.4.44 | k141_578_76 | -
Lysophospholipase L2 (2-acylglycerophosphoglycerol, n-C14:1) | 2-Acyl-sn-glycero-3-phosphoglycerol (n-C14:1) + H2O → Glycerophosphoglycerol + H+ + Tetradecenoate (n-C14:1) | cytosol | - | - | -
Glycerophosphodiester phosphodiesterase (Glycerophosphoglycerol) | Glycerophosphoglycerol + H2O → Glycerol 3-phosphate + Glycerol + H+ | cytosol | 3.1.4.46 | k141_578_76 | -
2-acyl-glycerophospho-ethanolamine acyltransferase (n-C14:1) | 2-Acyl-sn-glycero-3-phosphoethanolamine (n-C14:1) + ATP + Tetradecenoate (n-C14:1) → AMP + Phosphatidylethanolamine (ditetradec-7-enoyl, n-C14:1) + Diphosphate | cytosol | - | k141_578_185 | -
2-acyl-glycerophospho-glycerol acyltransferase (n-C14:1) | 2-Acyl-sn-glycero-3-phosphoglycerol (n-C14:1) + ATP + Tetradecenoate (n-C14:1) → AMP + Phosphatidylglycerol (ditetradec-7-enoyl, n-C14:1) + Diphosphate | cytosol | - | k141_578_185 | -
Lysophospholipase L2 (2-acylglycerophosphoglycerol, n-C16:1) | 2-Acyl-sn-glycero-3-phosphoglycerol (n-C16:1) + H2O → Glycerophosphoglycerol + H+ + Hexadecenoate (n-C16:1) | cytosol | - | - | -
2-acyl-glycerophospho-ethanolamine acyltransferase (n-C16:1) | 2-Acyl-sn-glycero-3-phosphoethanolamine (n-C16:1) + ATP + Hexadecenoate (n-C16:1) → AMP + Phosphatidylethanolamine (dihexadec-9enoyl, n-C16:1) + Diphosphate | cytosol | - | k141_578_185 | -
2-acyl-glycerophospho-glycerol acyltransferase (n-C16:1) | 2-Acyl-sn-glycero-3-phosphoglycerol (n-C16:1) + ATP + Hexadecenoate (n-C16:1) → AMP + Phosphatidylglycerol (dihexadec-9-enoyl, n-C16:1) + Diphosphate | cytosol | - | k141_578_185 | -
Phosphatidate phosphatase (periplasmic, n-C14:1) | H2O + 1,2-ditetradec-7-enoyl-sn-glycerol 3-phosphate → 1,2-Diacyl-sn-glycerol (ditetradec-7-enoyl, n-C14:1) + Phosphate | periplasm | - | - | -
Phosphatidate phosphatase (periplasmic, n-C16:0) | H2O + 1,2-dihexadecanoyl-sn-glycerol 3-phosphate → 1,2-Diacyl-sn-glycerol (dihexadecanoyl, n-C16:0) + Phosphate | periplasm | 3.1.3.4 | - | -
Phosphatidate phosphatase (periplasmic, n-C16:1) | H2O + 1,2-dihexadec-9-enoyl-sn-glycerol 3-phosphate → 1,2-Diacyl-sn-glycerol (dihexadec-9-enoyl, n-C16:1) + Phosphate | periplasm | - | - | -
Phosphatidylglycerol phosphate phosphatase (periplasm, n-C14:0) | H2O + Phosphatidylglycerophosphate (didodecanoyl, n-C12:0) → Phosphatidylglycerol (didodecanoyl, n-C12:0) + Phosphate | periplasm | 3.1.3.27 | - | -
Phospholipase A1 (phosphatidylglycerol, n-C12:0) (periplasm) | H2O + Phosphatidylglycerol (didodecanoyl, n-C12:0) → 2-Acyl-sn-glycero-3-phosphoglycerol (n-C12:0) + Dodecanoate (n-C12:0) + H+ | periplasm | - | - | -
Phospholipase A2 (phosphatidylglycerol, n-C12:0) (periplasm) | H2O + Phosphatidylglycerol (didodecanoyl, n-C12:0) → 1-Acyl-sn-glycero-3-phosphoglycerol (n-C12:0) + Dodecanoate (n-C12:0) + H+ | periplasm | - | - | -
Lysophospholipase L1 (2-acylglycerophosphoglycerol, n-C12:0) (periplasm) | 1-Acyl-sn-glycero-3-phosphoglycerol (n-C12:0) + H2O → Dodecanoate (n-C12:0) + Glycerophosphoglycerol + H+ | periplasm | - | - | -
Phosphatidylglycerol phosphate phosphatase (periplasm, n-C14:0) | H2O + Phosphatidylglycerophosphate (ditetradecanoyl, n-C14:0) → Phosphatidylglycerol (ditetradecanoyl, n-C14:0) + Phosphate | periplasm | - | - | -
Cardiolipin synthase (periplasmic, n-C14:0) | 2 Phosphatidylglycerol (ditetradecanoyl, n-C14:0) ⇌ Cardiolipin (tetratetradecanoyl, n-C14:0) + Glycerol | periplasm | - | - | -
Cardiolipin hydrolase (periplasm, n-C14:0) | Cardiolipin (tetratetradecanoyl, n-C14:0) + H2O → H+ + 1,2-ditetradecanoyl-sn-glycerol 3-phosphate + Phosphatidylglycerol (ditetradecanoyl, n-C14:0) | periplasm | - | - | -
Phosphatidate phosphatase (periplasmic, n-C14:0) | H2O + 1,2-ditetradecanoyl-sn-glycerol 3-phosphate → 1,2-Diacyl-sn-glycerol (ditetradecanoyl, n-C14:0) + Phosphate | periplasm | - | - | -
Phospholipase A1 (phosphatidylglycerol, n-C14:0) (periplasm) | H2O + Phosphatidylglycerol (ditetradecanoyl, n-C14:0) → 2-Acyl-sn-glycero-3-phosphoglycerol (n-C14:0) + H+ + Tetradecanoate (n-C14:0) | periplasm | - | - | -
Cardiolipin synthase (periplasmic, n-C18:0) | 2 Phosphatidylglycerol (dioctadecanoyl, n-C18:0) ⇌ Cardiolipin (tetraoctadecanoyl, n-C18:0) + Glycerol | periplasm | - | - | -
Cardiolipin hydrolase (periplasm, n-C18:0) | Cardiolipin (tetraoctadecanoyl, n-C18:0) + H2O → H+ + 1,2-dioctadecanoyl-sn-glycerol 3-phosphate + Phosphatidylglycerol (dioctadecanoyl, n-C18:0) | periplasm | - | - | -
Phosphatidate phosphatase (periplasmic, n-C18:0) | H2O + 1,2-dioctadecanoyl-sn-glycerol 3-phosphate → 1,2-Diacyl-sn-glycerol (dioctadecanoyl, n-C18:0) + Phosphate | periplasm | - | - | -
Phospholipase A1 (phosphatidylglycerol, n-C18:0) (periplasm) | H2O + Phosphatidylglycerol (dioctadecanoyl, n-C18:0) → 2-Acyl-sn-glycero-3-phosphoglycerol (n-C18:0) + H+ + Octadecanoate (n-C18:0) | periplasm | - | - | -
Cardiolipin synthase (periplasmic, n-C18:1) | 2 Phosphatidylglycerol (dioctadec-11-enoyl, n-C18:1) ⇌ Cardiolipin (tetraoctadec-11-enoyl, n-C18:1) + Glycerol | periplasm | - | - | -
Cardiolipin hydrolase (periplasm, n-C18:1) | Cardiolipin (tetraoctadec-11-enoyl, n-C18:1) + H2O → H+ + 1,2-dioctadec-11-enoyl-sn-glycerol 3-phosphate + Phosphatidylglycerol (dioctadec-11-enoyl, n-C18:1) | periplasm | - | - | -
Phosphatidate phosphatase (periplasmic, n-C18:1) | H2O + 1,2-dioctadec-11-enoyl-sn-glycerol 3-phosphate → 1,2-Diacyl-sn-glycerol (dioctadec-11-enoyl, n-C18:1) + Phosphate | periplasm | - | - | -
Phospholipase A1 (phosphatidylglycerol, n-C18:1) (periplasm) | H2O + Phosphatidylglycerol (dioctadec-11-enoyl, n-C18:1) → 2-Acyl-sn-glycero-3-phosphoglycerol (n-C18:1) + H+ + Octadecenoate (n-C18:1) | periplasm | - | - | -
Phosphatidylglycerol phosphate phosphatase (periplasm, n-C14:1) | H2O + Phosphatidylglycerophosphate (ditetradec-7-enoyl, n-C14:1) → Phosphatidylglycerol (ditetradec-7-enoyl, n-C14:1) + Phosphate | periplasm | - | - | -
Phospholipase A1 (phosphatidylglycerol, n-C14:1) (periplasm) | H2O + Phosphatidylglycerol (ditetradec-7-enoyl, n-C14:1) → 2-Acyl-sn-glycero-3-phosphoglycerol (n-C14:1) + H+ + Tetradecenoate (n-C14:1) | periplasm | - | - | -
Phosphatidylglycerol phosphate phosphatase (periplasm, n-C16:0) | H2O + Phosphatidylglycerophosphate (dihexadecanoyl, n-C16:0) → Phosphatidylglycerol (dihexadecanoyl, n-C16:0) + Phosphate | periplasm | 3.1.3.27 | - | -
Phospholipase A1 (phosphatidylglycerol, n-C16:0) (periplasm) | H2O + Phosphatidylglycerol (dihexadecanoyl, n-C16:0) → 2-Acyl-sn-glycero-3-phosphoglycerol (n-C16:0) + H+ + Hexadecanoate (n-C16:0) | periplasm | - | - | -
Phosphatidylglycerol phosphate phosphatase (periplasm, n-C16:1) | H2O + Phosphatidylglycerophosphate (dihexadec-9-enoyl, n-C16:1) → Phosphatidylglycerol (dihexadec-9-enoyl, n-C16:1) + Phosphate | periplasm | 3.1.3.27 | - | -
Phospholipase A1 (phosphatidylglycerol, n-C16:1) (periplasm) | H2O + Phosphatidylglycerol (dihexadec-9-enoyl, n-C16:1) → 2-Acyl-sn-glycero-3-phosphoglycerol (n-C16:1) + H+ + Hexadecenoate (n-C16:1) | periplasm | - | - | -
Phosphatidylglycerol phosphate phosphatase (periplasm, n-C18:0) | H2O + Phosphatidylglycerophosphate (dioctadecanoyl, n-C18:0) → Phosphatidylglycerol (dioctadecanoyl, n-C18:0) + Phosphate | periplasm | 3.1.3.27 | - | -
Phosphatidylglycerol phosphate phosphatase (periplasm, n-C18:1) | H2O + Phosphatidylglycerophosphate (dioctadec-11-enoyl, n-C18:1) → Phosphatidylglycerol (dioctadec-11-enoyl, n-C18:1) + Phosphate | periplasm | 3.1.3.27 | - | -
Phospholipase A1 (phosphatidylethanolamine, n-C12:0) (periplasm) | H2O + Phosphatidylethanolamine (didodecanoyl, n-C12:0) → 2-Acyl-sn-glycero-3-phosphoethanolamine (n-C12:0) + Dodecanoate (n-C12:0) + H+ | periplasm | - | - | -
Phospholipase A1 (phosphatidylethanolamine, n-C14:0) (periplasm) | H2O + Phosphatidylethanolamine (ditetradecanoyl, n-C14:0) → 2-Acyl-sn-glycero-3-phosphoethanolamine (n-C14:0) + H+ + Tetradecanoate (n-C14:0) | periplasm | - | - | -
Phospholipase A1 (phosphatidylethanolamine, n-C14:1) (periplasm) | H2O + Phosphatidylethanolamine (ditetradec-7-enoyl, n-C14:1) → 2-Acyl-sn-glycero-3-phosphoethanolamine (n-C14:1) + H+ + Tetradecenoate (n-C14:1) | periplasm | - | - | -
Phospholipase A1 (phosphatidylethanolamine, n-C16:0) (periplasm) | H2O + Phosphatidylethanolamine (dihexadecanoyl, n-C16:0) → 2-Acyl-sn-glycero-3-phosphoethanolamine (n-C16:0) + H+ + Hexadecanoate (n-C16:0) | periplasm | 3.1.1.32 | - | -
Phospholipase A1 (phosphatidylethanolamine, n-C16:1) (periplasm) | H2O + Phosphatidylethanolamine (dihexadec-9enoyl, n-C16:1) → 2-Acyl-sn-glycero-3-phosphoethanolamine (n-C16:1) + H+ + Hexadecenoate (n-C16:1) | periplasm | - | - | -
Phospholipase A1 (phosphatidylethanolamine, n-C18:0) (periplasm) | H2O + Phosphatidylethanolamine (dioctadecanoyl, n-C18:0) → 2-Acyl-sn-glycero-3-phosphoethanolamine (n-C18:0) + H+ + Octadecanoate (n-C18:0) | periplasm | 3.1.1.32 | - | -
Phospholipase A1 (phosphatidylethanolamine, n-C18:1) (periplasm) | H2O + Phosphatidylethanolamine (dioctadec-11-enoyl, n-C18:1) → 2-Acyl-sn-glycero-3-phosphoethanolamine (n-C18:1) + H+ + Octadecenoate (n-C18:1) | periplasm | - | - | -
Phospholipase A2 (phosphatidate, n-C12:0) (periplasm) | H2O + 1,2-didodecanoyl-sn-glycerol 3-phosphate → 1-dodecanoyl-sn-glycerol 3-phosphate + Dodecanoate (n-C12:0) + H+ | periplasm | 3.1.1.4 | - | -
Lysophospholipase L1 (2-acylglycerophosphotidate, n-C12:0) (periplasm) | 1-dodecanoyl-sn-glycerol 3-phosphate + H2O → Dodecanoate (n-C12:0) + Glycerol 3-phosphate + H+ | periplasm | 3.1.1.5 | - | -